Cardiolipin Biosynthesis CL(18:1(9Z)/22:6(4Z,7Z,10Z,13Z,16Z,19Z)/16:0/22:5(4Z,7Z,10Z,13Z,16Z)) (SMP0216263)

Organism: Homo sapiens
Category: Metabolite Pathway / Metabolic

Summary
Cardiolipin (CL) is an important component of the inner mitochondrial membrane where it constitutes about 20% of the total lipid composition. It is essential for the optimal function of numerous enzymes that are involved in mitochondrial energy metabolism (Wikipedia). Cardiolipin biosynthesis occurs mainly in the mitochondria, but there also exists an alternative synthesis route for CDP-diacylglycerol that takes place in the endoplasmic reticulum. This second route may supplement this pathway. All membrane-localized enzymes are coloured dark green in the image. First, dihydroxyacetone phosphate (or glycerone phosphate) from glycolysis is used by the cytosolic enzyme glycerol-3-phosphate dehydrogenase [NAD(+)] to synthesize sn-glycerol 3-phosphate. Second, the mitochondrial outer membrane enzyme glycerol-3-phosphate acyltransferase esterifies an acyl-group to the sn-1 position of sn-glycerol 3-phosphate to form 1-acyl-sn-glycerol 3-phosphate (lysophosphatidic acid or LPA). Third, the enzyme 1-acyl-sn-glycerol-3-phosphate acyltransferase converts LPA into phosphatidic acid (PA or 1,2-diacyl-sn-glycerol 3-phosphate) by esterifying an acyl-group to the sn-2 position of the glycerol backbone. PA is then transferred to the inner mitochondrial membrane to continue cardiolipin synthesis. Fourth, magnesium-dependent phosphatidate cytidylyltransferase catalyzes the conversion of PA into CDP-diacylglycerol. Fifth, CDP-diacylglycerol--glycerol-3-phosphate 3-phosphatidyltransferase synthesizes phosphatidylglycerophosphate (PGP). Sixth, phosphatidylglycerophosphatase and protein-tyrosine phosphatase dephosphorylates PGP to form phosphatidylglycerol (PG). Last, cardiolipin synthase catalyzes the synthesis of cardiolipin by transferring a phosphatidyl group from a second CDP-diacylglycerol to PG. It requires a divalent metal cation cofactor.

Reactions among these elements
1. Dihydroxyacetone phosphate + NADH => Glycerol 3-phosphate + NAD; catalysed by Glycerol-3-phosphate dehydrogenase [NAD(+)], cytoplasmic (GPD1)
2. Oleoyl-CoA + Glycerol 3-phosphate => Coenzyme A + LysoPA(18:1(9Z)/0:0); catalysed by Glycerol-3-phosphate acyltransferase (GPAM), glycerol-3-phosphate acyltransferase
3. LysoPA(18:1(9Z)/0:0) + Docosahexaenoyl-CoA => PA(18:1(9Z)/22:6(4Z,7Z,10Z,13Z,16Z,19Z)) + Coenzyme A; catalysed by 1-Acyl-sn-glycerol-3-phosphate acyltransferase epsilon (AGPAT5)
4. Cytidine triphosphate + PA(18:1(9Z)/22:6(4Z,7Z,10Z,13Z,16Z,19Z)) => Pyrophosphate + CDP-DG(18:1(9Z)/22:6(4Z,7Z,10Z,13Z,16Z,19Z)); catalysed by Phosphatidate cytidylyltransferase 2 (CDS2)
5. CDP-DG(18:1(9Z)/22:6(4Z,7Z,10Z,13Z,16Z,19Z)) + Glycerol 3-phosphate => PGP(18:1(9Z)/22:6(4Z,7Z,10Z,13Z,16Z,19Z)) + Cytidine monophosphate; catalysed by CDP-diacylglycerol--glycerol-3-phosphate 3-phosphatidyltransferase, mitochondrial (PGS1)

Proteins
Glycerol-3-phosphate dehydrogenase [NAD(+)], cytoplasmic (GPD1, P21695); 1-Acyl-sn-glycerol-3-phosphate acyltransferase epsilon (AGPAT5, Q9NUQ2); Phosphatidate cytidylyltransferase 2 (CDS2, O95674); CDP-diacylglycerol--glycerol-3-phosphate 3-phosphatidyltransferase, mitochondrial (PGS1, Q32NB8); Phosphatidylglycerophosphatase and protein-tyrosine phosphatase 1 (PTPMT1, Q8WUK0); Cardiolipin synthase (CRLS1, Q9UJA2); Glycerol-3-phosphate acyltransferase

Genes in the diagram
GPAM

Metabolites
CDP-DG(16:0/22:5(4Z,7Z,10Z,13Z,16Z)); CDP-DG(18:1(9Z)/22:6(4Z,7Z,10Z,13Z,16Z,19Z)); Coenzyme A; Cytidine monophosphate; Cytidine triphosphate; Dihydroxyacetone phosphate; Docosahexaenoyl-CoA; Glycerol 3-phosphate; Hydrogen Ion; LysoPA(18:1(9Z)/0:0); NAD; NADH; Oleoyl-CoA; PA(18:1(9Z)/22:6(4Z,7Z,10Z,13Z,16Z,19Z)); PG(16:0/16:0); PGP(18:1(9Z)/22:6(4Z,7Z,10Z,13Z,16Z,19Z)); Phosphate; Pyrophosphate; Water

References
PMID 16678169, PMID 21173190, PMID 22409430, PMID 16460752, PMID 24549054, PMID 7772607, PMID 14702039, PMID 17974005